A KEGG organism pathway
Organism: Saccharolobus sp. E5-1-F (Prokaryotes > Archaea > Thermoproteota > Saccharolobus)
The steps and any description are KEGG's general ones. This genome's genes are matched to them by orthology.

Reaction sequence 1:
1. IMP => N6-(1,2-Dicarboxyethyl)-AMP. GTP + IMP + L-Aspartate <=> GDP + Orthophosphate + N6-(1,2-Dicarboxyethyl)-AMP (R01135, EC 6.3.4.4). Catalysed by adenylosuccinate synthase: GFS03_10395.
2. N6-(1,2-Dicarboxyethyl)-AMP => AMP. N6-(1,2-Dicarboxyethyl)-AMP <=> Fumarate + AMP (R01083, EC 4.3.2.2). Catalysed by adenylosuccinate lyase: GFS03_10410.
3. AMP <=> ADP. ATP + AMP <=> 2 ADP (R00127, EC 2.7.4.3). Catalysed by adenylate kinase: GFS03_08090; adenylate kinase: GFS03_09250.
4. ADP <=> ATP. ATP + NDP <=> ADP + Nucleoside triphosphate (R00331, EC 2.7.4.6). Catalysed by nucleoside-diphosphate kinase: GFS03_10465.

Reaction sequence 2:
1. ADP => dADP. dADP + Thioredoxin disulfide + H2O <=> Thioredoxin + ADP (R02017, EC 1.17.4.1). Catalysed by ribonucleoside-diphosphate reductase alpha chain: GFS03_07245; ribonucleoside-diphosphate reductase beta chain: GFS03_03010.
2. dADP <=> dATP. ATP + dADP <=> ADP + dATP (R01137, EC 2.7.4.6). Catalysed by nucleoside-diphosphate kinase: GFS03_10465.
3. New starting compound: GDP => dGDP. dGDP + Thioredoxin disulfide + H2O <=> GDP + Thioredoxin (R02019, EC 1.17.4.1). Catalysed by ribonucleoside-diphosphate reductase alpha chain: GFS03_07245; ribonucleoside-diphosphate reductase beta chain: GFS03_03010.
4. dGDP <=> dGTP. ATP + dGDP <=> ADP + dGTP (R01857, EC 2.7.4.6). Catalysed by nucleoside-diphosphate kinase: GFS03_10465.
5. New starting compound: CDP => dCDP. dCDP + Thioredoxin disulfide + H2O <=> Thioredoxin + CDP (R02024, EC 1.17.4.1). Catalysed by ribonucleoside-diphosphate reductase alpha chain: GFS03_07245; ribonucleoside-diphosphate reductase beta chain: GFS03_03010.
6. dCDP => dCTP. ATP + dCDP <=> ADP + dCTP (R02326, EC 2.7.4.6). Catalysed by nucleoside-diphosphate kinase: GFS03_10465.
7. New starting compound: UDP => dUDP. dUDP + Thioredoxin disulfide + H2O <=> Thioredoxin + UDP (R02018, EC 1.17.4.1). Catalysed by ribonucleoside-diphosphate reductase alpha chain: GFS03_07245; ribonucleoside-diphosphate reductase beta chain: GFS03_03010.
8. dUDP => dUTP. ATP + dUDP <=> ADP + dUTP (R02331, EC 2.7.4.6). Catalysed by nucleoside-diphosphate kinase: GFS03_10465.

Reaction sequence 3 (genes listed for only part of it):
1. 5-Phospho-alpha-D-ribose 1-diphosphate + L-Glutamine => 5-Phosphoribosylamine. 5-Phosphoribosylamine + Diphosphate + L-Glutamate <=> L-Glutamine + 5-Phospho-alpha-D-ribose 1-diphosphate + H2O (R01072, EC 2.4.2.14). Catalysed by amidophosphoribosyltransferase: GFS03_08570, purF (GFS03_08575).
2. 5-Phosphoribosylamine => 5'-Phosphoribosylglycinamide. ATP + 5-Phosphoribosylamine + Glycine <=> ADP + Orthophosphate + 5'-Phosphoribosylglycinamide (R04144, EC 6.3.4.13). Catalysed by phosphoribosylamine---glycine ligase: GFS03_08565.
3. 5'-Phosphoribosylglycinamide => 5'-Phosphoribosyl-N-formylglycinamide. Formate + ATP + 5'-Phosphoribosylglycinamide <=> ADP + Orthophosphate + 5'-Phosphoribosyl-N-formylglycinamide (R06974, EC 6.3.1.21). Catalysed by phosphoribosylglycinamide formyltransferase 2: purT (GFS03_11410).
4. 5'-Phosphoribosyl-N-formylglycinamide => 2-(Formamido)-N1-(5'-phosphoribosyl)acetamidine. ATP + 5'-Phosphoribosyl-N-formylglycinamide + L-Glutamine + H2O <=> ADP + Orthophosphate + 2-(Formamido)-N1-(5'-phosphoribosyl)acetamidine + L-Glutamate (R04463, EC 6.3.5.3). Catalysed by phosphoribosylformylglycinamidine synthase subunit PurS: purS (GFS03_08590); phosphoribosylformylglycinamidine synthase subunit PurQ / glutaminase: purQ (GFS03_08585); phosphoribosylformylglycinamidine synthase subunit PurL: purL (GFS03_08580).
5. 2-(Formamido)-N1-(5'-phosphoribosyl)acetamidine => Aminoimidazole ribotide. ATP + 2-(Formamido)-N1-(5'-phosphoribosyl)acetamidine <=> ADP + Orthophosphate + Aminoimidazole ribotide (R04208, EC 6.3.3.1). Catalysed by phosphoribosylformylglycinamidine cyclo-ligase: GFS03_08560.
6. Aminoimidazole ribotide => 5-Carboxyamino-1-(5-phospho-D-ribosyl)imidazole. ATP + Aminoimidazole ribotide + HCO3- <=> ADP + Orthophosphate + 5-Carboxyamino-1-(5-phospho-D-ribosyl)imidazole (R07404, EC 6.3.4.18). Catalysed by 5-(carboxyamino)imidazole ribonucleotide synthase: GFS03_06585.
7. 5-Carboxyamino-1-(5-phospho-D-ribosyl)imidazole <=> 1-(5-Phospho-D-ribosyl)-5-amino-4-imidazolecarboxylate (R07405, EC 5.4.99.18). Catalysed by 5-(carboxyamino)imidazole ribonucleotide mutase: purE (GFS03_06590).
8. 1-(5-Phospho-D-ribosyl)-5-amino-4-imidazolecarboxylate <=> 1-(5'-Phosphoribosyl)-5-amino-4-(N-succinocarboxamide)-imidazole. ATP + 1-(5-Phospho-D-ribosyl)-5-amino-4-imidazolecarboxylate + L-Aspartate <=> ADP + Orthophosphate + 1-(5'-Phosphoribosyl)-5-amino-4-(N-succinocarboxamide)-imidazole (R04591, EC 6.3.2.6). Catalysed by phosphoribosylaminoimidazole-succinocarboxamide synthase: GFS03_08595.
9. 1-(5'-Phosphoribosyl)-5-amino-4-(N-succinocarboxamide)-imidazole <=> 1-(5'-Phosphoribosyl)-5-amino-4-imidazolecarboxamide. 1-(5'-Phosphoribosyl)-5-amino-4-(N-succinocarboxamide)-imidazole <=> Fumarate + 1-(5'-Phosphoribosyl)-5-amino-4-imidazolecarboxamide (R04559, EC 4.3.2.2). Catalysed by adenylosuccinate lyase: GFS03_10410.
10. 1-(5'-Phosphoribosyl)-5-amino-4-imidazolecarboxamide => 1-(5'-Phosphoribosyl)-5-formamido-4-imidazolecarboxamide. Formate + ATP + 1-(5'-Phosphoribosyl)-5-amino-4-imidazolecarboxamide <=> ADP + Orthophosphate + 1-(5'-Phosphoribosyl)-5-formamido-4-imidazolecarboxamide (R06975, EC 6.3.4.23). Catalysed by 5-formaminoimidazole-4-carboxamide-1-(beta)-D-ribofuranosyl 5'-monophosphate synthetase: GFS03_10400, GFS03_10405.
11. 1-(5'-Phosphoribosyl)-5-formamido-4-imidazolecarboxamide <=> IMP. Reaction R01127. No gene is listed for this step.

Reaction sequence 4 (genes listed for only part of it):
1. IMP => Xanthosine 5'-phosphate. Reaction R01130. No gene is listed for this step.
2. Xanthosine 5'-phosphate => GMP. ATP + Xanthosine 5'-phosphate + Ammonia <=> AMP + Diphosphate + GMP (R01230, EC 6.3.5.2). Catalysed by GMP synthase (glutamine-hydrolysing): GFS03_11635, GFS03_02745. Alternatively: ATP + Xanthosine 5'-phosphate + L-Glutamine + H2O <=> AMP + Diphosphate + GMP + L-Glutamate (R01231, EC 6.3.5.2). Catalysed by GMP synthase (glutamine-hydrolysing): GFS03_11635, GFS03_02745.
3. GMP <=> GDP. Reaction R00332. No gene is listed for this step.
4. GDP <=> GTP. ATP + GDP <=> ADP + GTP (R00330, EC 2.7.4.6). Catalysed by nucleoside-diphosphate kinase: GFS03_10465.

Further reactions:
  D-Ribose 5-phosphate => 5-Phospho-alpha-D-ribose 1-diphosphate. ATP + D-Ribose 5-phosphate <=> AMP + 5-Phospho-alpha-D-ribose 1-diphosphate (R01049, EC 2.7.6.1). Catalysed by ribose-phosphate pyrophosphokinase: prs (GFS03_06705).
  dAMP <=> dADP. ATP + dAMP <=> ADP + dADP (R01547, EC 2.7.4.3). Catalysed by adenylate kinase: GFS03_08090; adenylate kinase: GFS03_09250.
  ADP => P1,P4-Bis(5'-adenosyl)tetraphosphate. ADP + ATP <=> Orthophosphate + P1,P4-Bis(5'-adenosyl)tetraphosphate (R00126, EC 2.7.7.53). Catalysed by ATP adenylyltransferase: GFS03_10370.
  ATP => ADP. ATP + H2O <=> ADP + Orthophosphate (R00086, EC 3.6.1.15). Catalysed by nucleoside-triphosphatase: GFS03_01465.
  ATP => 3',5'-Cyclic AMP. ATP <=> 3',5'-Cyclic AMP + Diphosphate (R00089, EC 4.6.1.1). Catalysed by adenylate cyclase, class 2: cyaB (GFS03_10350).
  dGTP => dGMP. dGTP + H2O <=> dGMP + Diphosphate (R01855, EC 3.6.1.-). Catalysed by XTP/dITP diphosphohydrolase: GFS03_09420.
  N6-Succino-2-amino-2'-deoxyadenylate => dZMP. N6-Succino-2-amino-2'-deoxyadenylate <=> dZMP + Fumarate (R12851, EC 4.3.2.2). Catalysed by adenylosuccinate lyase: GFS03_10410.
  dZDP => dZTP. dZDP + ATP <=> dZTP + ADP (R12853, EC 2.7.4.6). Catalysed by nucleoside-diphosphate kinase: GFS03_10465.
  Guanosine 3'-diphosphate 5'-triphosphate <=> Guanosine 3',5'-bis(diphosphate). Guanosine 3'-diphosphate 5'-triphosphate + H2O <=> Guanosine 3',5'-bis(diphosphate) + Orthophosphate (R03409, EC 3.6.1.11, 3.6.1.40). Catalysed by exopolyphosphatase / guanosine-5'-triphosphate,3'-diphosphate pyrophosphatase: GFS03_03405.
  GTP => 3',5'-Cyclic GMP. GTP <=> 3',5'-Cyclic GMP + Diphosphate (R00434, EC 4.6.1.1). Catalysed by adenylate cyclase, class 2: cyaB.
  ITP => IDP. ITP + H2O <=> IDP + Orthophosphate (R00719, EC 3.6.1.73). Catalysed by inosine/xanthosine triphosphatase: GFS03_01775.
  IDP <=> ITP. ATP + IDP <=> ADP + ITP (R00722, EC 2.7.4.6). Catalysed by nucleoside-diphosphate kinase: GFS03_10465.
  ITP => IMP. ITP + H2O <=> IMP + Diphosphate (R00720, EC 3.6.1.66). Catalysed by XTP/dITP diphosphohydrolase: GFS03_09420.
  ADP-ribose => D-Ribose 5-phosphate. ADP-ribose + H2O <=> AMP + D-Ribose 5-phosphate (R01054, EC 3.6.1.13, 3.6.1.-). Catalysed by ADP-ribose diphosphatase: GFS03_01450.
  alpha-D-Ribose 1-phosphate <=> D-Ribose 5-phosphate (R01057, EC 5.4.2.2). Catalysed by phosphomannomutase / phosphoglucomutase: glmM (GFS03_10580).
  XTP => Xanthosine 5'-phosphate. XTP + H2O <=> Xanthosine 5'-phosphate + Diphosphate (R02720, EC 3.6.1.66). Catalysed by XTP/dITP diphosphohydrolase: GFS03_09420.
  dIDP <=> dITP. ATP + dIDP <=> ADP + dITP (R03530, EC 2.7.4.6). Catalysed by nucleoside-diphosphate kinase: GFS03_10465.
  dITP => 2'-Deoxyinosine 5'-phosphate. dITP + H2O <=> 2'-Deoxyinosine 5'-phosphate + Diphosphate (R03531, EC 3.6.1.66). Catalysed by XTP/dITP diphosphohydrolase: GFS03_09420.
  Sulfate => Adenylyl sulfate. ATP + Sulfate <=> Diphosphate + Adenylyl sulfate (R00529, EC 2.7.7.4). Catalysed by sulfate adenylyltransferase: sat (GFS03_12960).
  Adenylyl sulfate => P1,P4-Bis(5'-adenosyl)tetraphosphate. Adenylyl sulfate + ATP <=> Sulfate + P1,P4-Bis(5'-adenosyl)tetraphosphate (R01618, EC 2.7.7.53). Catalysed by ATP adenylyltransferase: GFS03_10370.

Name of this pathway: Purine metabolism - Saccharolobus sp. E5-1-F
KEGG pathway sule00230
Class: Metabolism > Nucleotide metabolism

Modules complete in this genome:
  Adenine ribonucleotide biosynthesis, IMP => ADP,ATP (M00049)
  Deoxyribonucleotide biosynthesis, ADP/GDP/CDP/UDP => dATP/dGTP/dCTP/dUTP (M00053)
  PRPP biosynthesis, ribose-5P => PRPP (M00005)
